# Glycine, serine and threonine metabolism - Actinomyces sp. HMT897
KEGG pathway acth00260
Organism: Actinomyces sp. HMT897 (Prokaryotes > Bacteria > Actinomycetota > Actinomyces)
Derived from the reference map by orthology, which does not show that the pathway is active here.
Only part of this genome's gene assignments is listed here.
Class: Metabolism > Amino acid metabolism

Serine is derived from 3-phospho-D-glycerate, an intermediate of glycolysis, and glycine is derived from serine. Threonine is an essential amino acid, which animals cannot synthesize. In bacteria and plants, threonine is derived from aspartate.

Threonine biosynthesis, aspartate => homoserine => threonine (module M00018, complete in this genome)
Step 1: L-Aspartate => 4-Phospho-L-aspartate. ATP + L-Aspartate <=> ADP + 4-Phospho-L-aspartate (R00480, EC 2.7.2.4). Catalysed by aspartate kinase: JJJ15_05630.
Step 2: 4-Phospho-L-aspartate => L-Aspartate 4-semialdehyde. L-Aspartate 4-semialdehyde + Orthophosphate + NADP+ <=> 4-Phospho-L-aspartate + NADPH + H+ (R02291, EC 1.2.1.11). Catalysed by aspartate-semialdehyde dehydrogenase: JJJ15_05635.
Step 3: L-Aspartate 4-semialdehyde <=> L-Homoserine. L-Homoserine + NAD+ <=> L-Aspartate 4-semialdehyde + NADH + H+ (R01773, EC 1.1.1.3). Catalysed by homoserine dehydrogenase: JJJ15_11330. Alternatively: L-Homoserine + NADP+ <=> L-Aspartate 4-semialdehyde + NADPH + H+ (R01775, EC 1.1.1.3). Catalysed by homoserine dehydrogenase: JJJ15_11330.
Step 4: L-Homoserine => O-Phospho-L-homoserine. ATP + L-Homoserine <=> ADP + O-Phospho-L-homoserine (R01771, EC 2.7.1.39). Catalysed by homoserine kinase: JJJ15_11335.
Step 5: O-Phospho-L-homoserine => L-Threonine. O-Phospho-L-homoserine + H2O <=> L-Threonine + Orthophosphate (R01466, EC 4.2.3.1). Catalysed by threonine synthase: thrC (JJJ15_06895).

Serine biosynthesis, glycerate-3P => serine (module M00020, complete in this genome)
Step 1: 3-Phospho-D-glycerate <=> 3-Phosphonooxypyruvate. 3-Phospho-D-glycerate + NAD+ <=> 3-Phosphonooxypyruvate + NADH + H+ (R01513, EC 1.1.1.95). Catalysed by D-3-phosphoglycerate dehydrogenase / 2-oxoglutarate reductase: JJJ15_06830.
Step 2: 3-Phosphonooxypyruvate <=> O-Phospho-L-serine. O-Phospho-L-serine + 2-Oxoglutarate <=> 3-Phosphonooxypyruvate + L-Glutamate (R04173, EC 2.6.1.52). Catalysed by phosphoserine aminotransferase: serC (JJJ15_06835).
Step 3: O-Phospho-L-serine => L-Serine. O-Phospho-L-serine + H2O <=> L-Serine + Orthophosphate (R00582, EC 3.1.3.3). Catalysed by phosphoserine phosphatase: serB (JJJ15_00230).

Glycine cleavage system (module M00621, complete in this genome)
Step 1: Glycine + Lipoylprotein <=> [Protein]-S8-aminomethyldihydrolipoyllysine + CO2 (R03425, EC 1.4.4.2). Catalysed by glycine cleavage system P protein (glycine dehydrogenase): JJJ15_11925.
Step 2: [Protein]-S8-aminomethyldihydrolipoyllysine + Tetrahydrofolate <=> Dihydrolipoylprotein + 5,10-Methylenetetrahydrofolate + Ammonia (R04125, EC 2.1.2.10). Catalysed by glycine cleavage system T protein (aminomethyltransferase): JJJ15_11920.
Step 3: Dihydrolipoylprotein => Lipoylprotein. Dihydrolipoylprotein + NAD+ <=> Lipoylprotein + NADH + H+ (R03815, EC 1.8.1.4). Catalysed by dihydrolipoyl dehydrogenase: lpdA (JJJ15_01390).
Step 4: From the substrate of step 2: Glycine + Tetrahydrofolate => Ammonia + 5,10-Methylenetetrahydrofolate. Glycine + Tetrahydrofolate + NAD+ <=> 5,10-Methylenetetrahydrofolate + Ammonia + CO2 + NADH + H+ (R01221, EC 1.4.1.27). Catalysed by glycine cleavage system P protein (glycine dehydrogenase): JJJ15_11925; dihydrolipoyl dehydrogenase: lpdA; glycine cleavage system T protein (aminomethyltransferase): JJJ15_11920; glycine cleavage system H protein: gcvH (JJJ15_11915).

Further reactions
- Glycine <=> L-Serine. 5,10-Methylenetetrahydrofolate + Glycine + H2O <=> Tetrahydrofolate + L-Serine (R00945, EC 2.1.2.1). Catalysed by glycine hydroxymethyltransferase: JJJ15_03050.
- L-Serine => Pyruvate. L-Serine <=> Pyruvate + Ammonia (R00220, EC 4.3.1.17, 4.3.1.19). Catalysed by L-serine dehydratase: JJJ15_07075; threonine dehydratase: ilvA (JJJ15_08190).
- Glycine <=> L-2-Amino-3-oxobutanoic acid. Acetyl-CoA + Glycine <=> CoA + L-2-Amino-3-oxobutanoic acid (R00371, EC 2.3.1.29). Catalysed by glycine C-acetyltransferase: JJJ15_07210.
- L-Threonine => 2-Oxobutanoate. L-Threonine <=> 2-Oxobutanoate + Ammonia (R00996, EC 4.3.1.19). Catalysed by threonine dehydratase: ilvA.
- L-Threonine => L-2-Amino-3-oxobutanoic acid. L-Threonine + NAD+ <=> L-2-Amino-3-oxobutanoic acid + NADH + H+ (R01465, EC 1.1.1.103). Catalysed by threonine 3-dehydrogenase: tdh (JJJ15_07215).
- L-Serine => L-Tryptophan. L-Serine + Indoleglycerol phosphate <=> L-Tryptophan + D-Glyceraldehyde 3-phosphate + H2O (R02722, EC 4.2.1.20). Catalysed by tryptophan synthase alpha chain: trpA (JJJ15_01685); tryptophan synthase beta chain: trpB (JJJ15_01650), trpB (JJJ15_01680).
- D-Glycerate => 2-Phospho-D-glycerate. D-Glycerate + ATP <=> 2-Phospho-D-glycerate + ADP (R08572, EC 2.7.1.165). Catalysed by glycerate 2-kinase: JJJ15_00840, JJJ15_12735.
- 2-Phospho-D-glycerate <=> 3-Phospho-D-glycerate (R01518, EC 5.4.2.11). Catalysed by 2,3-bisphosphoglycerate-dependent phosphoglycerate mutase: JJJ15_08035.

Modules complete in this genome
- Serine biosynthesis, glycerate-3P => serine (M00020)
- Threonine biosynthesis, aspartate => homoserine => threonine (M00018)
- Glycine cleavage system (M00621)
